Pyruvate metabolism in Lactobacillus reuteri (strain DSM 20016)
Subsystem of Path2Models BMID000000141429, a genome-scale metabolic model of Lactobacillus reuteri (strain DSM 20016). It holds 31 reactions and 44 genes.
The model assigns no subsystems; reactions are grouped by the KEGG pathway of their KEGG reaction, so a group may be only a fragment of its pathway. Arrows are two-way because the pipeline did not curate directions.

1. Acetyl-CoA:acetyl-CoA C-acetyltransferase (MNXR341_i), EC 2.3.1.16, 2.3.1.9
   CoA + acetoacetyl-CoA(4-) <-> 2 acetyl-CoA(4-)  (intracellular)
   Genes: Lreu_0052

2. acetyl-CoA:enzyme N6-(dihydrolipoyl)lysine S-acetyltransferase (MNXR15075_i), EC 2.3.1.12
   dihydrolipoylprotein + acetyl-CoA(4-) <-> CoA + [Dihydrolipoyllysine-residue acetyltransferase] S-acetyldihydrolipoyllysine  (intracellular)
   Genes: Lreu_0633 or Lreu_0631 or Lreu_0632 or Lreu_0634

3. R03270 (MNXR59470_i), EC 1.2.4.1
   H(+) + [Dihydrolipoyllysine-residue acetyltransferase] S-acetyldihydrolipoyllysine + Thiamine diphosphate <-> 2-Hydroxyethyl-ThPP + Enzyme N6-(lipoyl)lysine  (intracellular)
   Genes: Lreu_0631 or Lreu_0632 or Lreu_0633 or Lreu_0634

4. pyruvate:thiamin diphosphate acetaldehydetransferase (decarboxylating) (MNXR59103_i), EC 1.2.4.1, 2.2.1.6, 4.1.1.1
   H(+) + H(+) + pyruvate + Thiamine diphosphate <-> CO(2) + 2-Hydroxyethyl-ThPP  (intracellular)
   Genes: Lreu_0631 or Lreu_0632 or Lreu_0132 or Lreu_0633 or Lreu_0634 or MetaCyc_GC7Y_677_MONOMER

5. (S)-malate:NAD+ oxidoreductase (decarboxylating) (MNXR3470_i), EC 1.1.1.38, 1.1.1.39, 1.1.1.40, 4.1.1.3
   NAD(+) + (S)-malate <-> NADH(2-) + CO(2) + pyruvate  (intracellular)
   Genes: Lreu_1532 or MetaCyc_GC7Y_762_MONOMER

6. pyruvate:ferredoxin 2-oxidoreductase (CoA-acetylating) (MNXR56605_i), EC 1.2.7.-, 1.2.7.1
   H(+) + CO(2) + reduced ferredoxin + acetyl-CoA(4-) <-> CoA + oxidized ferredoxin + pyruvate  (intracellular)
   Genes: Lreu_0631 or Lreu_0632 or Lreu_0633 or Lreu_0634

7. (S)-Lactate:NAD+ oxidoreductase (MNXR3215_i), EC 1.1.1.27
   H(+) + NADH(2-) + pyruvate <-> (S)-lactate + NAD(+)  (intracellular)
   Genes: Lreu_0194 or Lreu_0716 or Lreu_0907 or Lreu_1272 or MetaCyc_GC7Y_762_MONOMER

8. (S)-Lactate:ferricytochrome-c 2-oxidoreductase (MNXR3190_i), EC 1.1.2.3
   2 H(+) + pyruvate + 2 ferrocytochrome c <-> (S)-lactate + 2 ferricytochrome c  (intracellular)
   Genes: Lreu_0194 or Lreu_0716 or Lreu_0907 or Lreu_1272

9. (S)-Lactate:oxaloacetate oxidoreductase (MNXR6946_i), EC 1.1.99.7
   pyruvate + (S)-malate <-> (S)-lactate + oxaloacetate  (intracellular)
   Genes: Lreu_0194 or Lreu_0716 or Lreu_0907 or Lreu_1272

10. (S)-lactaldehyde:NAD+ oxidoreductase (MNXR3204_i), EC 1.2.1.-, 1.2.1.21, 1.2.1.22
   H2O + (S)-lactaldehyde + NAD(+) <-> 2 H(+) + NADH(2-) + (S)-lactate  (intracellular)

11. enzyme N6-(dihydrolipoyl)lysine:NAD+ oxidoreductase (MNXR60456_i), EC 1.8.1.4
   H(+) + NADH(2-) + Enzyme N6-(lipoyl)lysine <-> dihydrolipoylprotein + NAD(+)  (intracellular)
   Genes: Lreu_0634 or Lreu_0631 or Lreu_0632 or Lreu_0633

12. acetaldehyde:NAD+ oxidoreductase (CoA-acetylating) (MNXR353_i), EC 1.2.1.10
   H(+) + NADH(2-) + acetyl-CoA(4-) <-> CoA + acetaldehyde + NAD(+)  (intracellular)
   Genes: Lreu_0321 or MetaCyc_GC7Y_36_MONOMER

13. Acetaldehyde:NADP+ oxidoreductase (MNXR658_i), EC 1.2.1.3, 1.2.1.4, 1.2.1.5
   H2O + NADP(+) + acetaldehyde <-> 2 H(+) + acetate + NADPH  (intracellular)

14. ATP:acetate phosphotransferase (MNXR390_i), EC 2.7.2.1, 2.7.2.15
   acetyl phosphate(2-) + ADP <-> acetate + ATP  (intracellular)
   Genes: Lreu_0560 or Lreu_1733 or MetaCyc_GC7Y_578_MONOMER or MetaCyc_GC7Y_1816_MONOMER

15. Acetyl phosphate phosphohydrolase (MNXR461_i), EC 3.6.1.7
   H2O + acetyl phosphate(2-) <-> H(+) + acetate + phosphate  (intracellular)
   Genes: Lreu_1222

16. diphosphate:acetate phosphotransferase (MNXR8294_i), EC 2.7.2.12
   acetyl phosphate(2-) + phosphate <-> diphosphate(3-) + acetate  (intracellular)
   Genes: Lreu_0560 or Lreu_1733

17. Acetaldehyde:NAD+ oxidoreductase (MNXR657_i), EC 1.17.1.4, 1.2.1.18, 1.2.1.19, 1.2.1.21, 1.2.1.22, 1.2.1.24, 1.2.1.28, 1.2.1.3, 1.2.1.31, 1.2.1.32, 1.2.1.36, 1.2.1.39, 1.2.1.41, 1.2.1.46, 1.2.1.47, 1.2.1.48, 1.2.1.5, 1.2.1.69, 1.2.1.8, 1.5.1.12
   H2O + acetaldehyde + NAD(+) <-> 2 H(+) + NADH(2-) + acetate  (intracellular)
   Genes: MetaCyc_GC7Y_36_MONOMER

18. (R)-Lactate:NAD+ oxidoreductase (MNXR3212_i), EC 1.1.1.28
   H(+) + NADH(2-) + pyruvate <-> (R)-lactate + NAD(+)  (intracellular)
   Genes: Lreu_0043 or Lreu_0683 or Lreu_1631 or Lreu_1692 or MetaCyc_GC7Y_1775_MONOMER

19. (S)-malate:NAD+ oxidoreductase (MNXR3464_i), EC 1.1.1.299, 1.1.1.37, 1.1.1.38
   H(+) + NADH(2-) + oxaloacetate <-> NAD(+) + (S)-malate  (intracellular)
   Genes: MetaCyc_GC7Y_198_MONOMER or MetaCyc_GC7Y_763_MONOMER or MetaCyc_GC7Y_954_MONOMER or MetaCyc_GC7Y_1333_MONOMER or MetaCyc_GC7Y_1472_MONOMER or MetaCyc_GC7Y_1986_MONOMER

20. (S)-malate hydro-lyase (fumarate-forming) (MNXR2338_i), EC 4.2.1.2
   H2O + fumarate(2-) <-> (S)-malate  (intracellular)
   Genes: Lreu_1531 or MetaCyc_GC7Y_1615_MONOMER

21. (S)-Malate:NADP+ oxidoreductase(oxaloacetate-decarboxylating) (MNXR3471_i), EC 1.1.1.38, 1.1.1.39, 1.1.1.40, 4.1.1.3
   CO(2) + pyruvate + NADPH <-> NADP(+) + (S)-malate  (intracellular)
   Genes: MetaCyc_GC7Y_762_MONOMER or MetaCyc_GC7Y_1616_MONOMER

22. (S)-malate:NADP+ oxidoreductase (MNXR3468_i), EC 1.1.1.299, 1.1.1.82
   H(+) + oxaloacetate + NADPH <-> NADP(+) + (S)-malate  (intracellular)
   Genes: MetaCyc_GC7Y_762_MONOMER

23. ATP:oxaloacetate carboxy-lyase (transphosphorylating;phosphoenolpyruvate-forming) (MNXR4383_i), EC 4.1.1.49
   CO(2) + ADP + phosphoenolpyruvate <-> ATP + oxaloacetate  (intracellular)

24. ATP:pyruvate 2-O-phosphotransferase (MNXR4545_i), EC 2.7.1.40
   pyruvate + ATP <-> H(+) + ADP + phosphoenolpyruvate  (intracellular)
   Genes: Lreu_0751 or Lreu_0202 or MetaCyc_GC7Y_798_MONOMER

25. NTP:pyruvate O2-phosphotransferase (MNXR15015_i), EC 2.7.1.40
   pyruvate + ribonucleoside triphosphate <-> ribonucleoside diphosphate + phosphoenolpyruvate  (intracellular)
   Genes: Lreu_0751

26. ATP:pyruvate,water phosphotransferase (MNXR4414_i), EC 2.7.9.2
   H2O + pyruvate + ATP <-> 2 H(+) + AMP + phosphoenolpyruvate + phosphate  (intracellular)
   Genes: Lreu_0751

27. Acetyl-CoA:formate C-acetyltransferase (MNXR4175_i), EC 1.97.1.4, 2.3.1.54
   CoA + pyruvate <-> acetyl-CoA(4-) + formate  (intracellular)
   Genes: Lreu_0631 or Lreu_0632 or Lreu_0633 or Lreu_0634

28. acetyl-CoA:phosphate acetyltransferase (MNXR4502_i), EC 2.3.1.8
   CoA + acetyl phosphate(2-) <-> acetyl-CoA(4-) + phosphate  (intracellular)
   Genes: Lreu_0398 or MetaCyc_GC7Y_413_MONOMER

29. Acetyl-CoA:carbon-dioxide ligase (ADP-forming) (MNXR358_i), EC 6.4.1.2
   H(+) + malonyl-CoA(5-) + ADP + phosphate <-> acetyl-CoA(4-) + ATP + bicarbonate  (intracellular)
   Genes: Lreu_0982 or Lreu_0983 or Lreu_0984 or Lreu_0986

30. acetyl-CoA:3-methyl-2-oxobutanoate C-acetyltransferase (thioester-hydrolysing, carboxymethyl-forming) (MNXR3135_i), EC 2.3.3.13, 4.1.3.12
   H2O + acetyl-CoA(4-) + 3-methyl-2-oxobutanoate <-> H(+) + CoA + (2S)-2-isopropylmalate(2-)  (intracellular)

31. Succinate:ubiquinone oxidoreductase (MNXR35686_i), EC 1.3.5.1
   succinate(2-) + Ubiquinone <-> Ubiquinol + fumarate(2-)  (intracellular)
   Genes: Lreu_1530

Genes: Lreu_0631, Lreu_0632, Lreu_0132, Lreu_0633, Lreu_0634, MetaCyc_GC7Y_677_MONOMER, Lreu_0194, Lreu_0716, Lreu_0907, Lreu_1272, MetaCyc_GC7Y_762_MONOMER, Lreu_0751, Lreu_0202, MetaCyc_GC7Y_798_MONOMER, Lreu_1531, MetaCyc_GC7Y_1615_MONOMER, Lreu_0052, Lreu_0321, MetaCyc_GC7Y_36_MONOMER, Lreu_0398, MetaCyc_GC7Y_413_MONOMER, Lreu_0560, Lreu_1733, MetaCyc_GC7Y_578_MONOMER, MetaCyc_GC7Y_1816_MONOMER, Lreu_0043, Lreu_0683, Lreu_1631, Lreu_1692, MetaCyc_GC7Y_1775_MONOMER, Lreu_1532, Lreu_0982, Lreu_0983, Lreu_0984, Lreu_0986, Lreu_1222, Lreu_1530, MetaCyc_GC7Y_1616_MONOMER, MetaCyc_GC7Y_198_MONOMER, MetaCyc_GC7Y_763_MONOMER, MetaCyc_GC7Y_954_MONOMER, MetaCyc_GC7Y_1333_MONOMER, MetaCyc_GC7Y_1472_MONOMER, MetaCyc_GC7Y_1986_MONOMER